One subsystem of results_no_weight_file (opencobra/cobratoolbox), a genome-scale metabolic model of Escherichia coli str. K-12 substr. MG1655: 87 reactions.
The model file names no subsystems; reactions are grouped by the subsystem or pathway that their identifiers have in BiGG, VMH, KEGG or MetaCyc, so a group may be only a fragment of its pathway.

- NADP+ + OPC-8:0 <=> H+ + NADPH + 12-OPDA in the cytosol. 8-[(1R,2R)-3-oxo-2-{(Z)-pent-2-enyl}cyclopentyl]octanoate:NADP+, no gene assigned.
- 12,13(S)-EOT <=> 12-OPDA in the cytosol. (9Z)-(13S)-12,13-Epoxyoctadeca-9,11,15-trienoate isomerase, no gene assigned.
- amet + Jasmonate <=> S-Adenosyl-L-homocysteine + Methyl jasmonate in the cytosol. S-adenosyl-L-methionine:jasmonate O-methyltransferase, no gene assigned.
- H2O + Lecithin <=> 2-Lysolecithin + Linolenate in the cytosol. rxn07649, no gene assigned.
- H2O + Lecithin <=> 3-Lysolecithin + Linolenate in the cytosol. rxn07650, no gene assigned.
- O2 + AH2 + Linolenate <=> 2 H2O + A + strdnc in the cytosol. rxn07651, no gene assigned.
- O2 + Linolenate <=> 9(S)-HPOT in the cytosol. rxn07654, no gene assigned.
- 9(S)-HPOT <=> H2O + 9,10-EOT in the cytosol. rxn07655, no gene assigned.
- 9,10-EOT <=> 10-OPDA in the cytosol. rxn07656, no gene assigned.
- 9(S)-HPOT <=> H2O + Colnelenic acid in the cytosol. rxn07657, no gene assigned.
- 9(S)-HPOT <=> 9-Oxononanoic acid + 3,6-Nonadienal in the cytosol. rxn07658, no gene assigned.
- O2 + Linolenate <=> 13(S)-HPOT in the cytosol. rxn07659, no gene assigned.
- 13(S)-HPOT <=> H2O + 12,13(S)-EOT in the cytosol. (9Z,11E,14Z)-(13S)-hydroperoxyoctadeca-9,11,14-trienoate, no gene assigned.
- 13(S)-HPOT <=> 12-Oxo-9(Z)-dodecenoic acid + 3-Hexenal in the cytosol. rxn07660, no gene assigned.
- 12-Oxo-9(Z)-dodecenoic acid <=> Traumatin in the cytosol. rxn07662, no gene assigned.
- ATP C10H12N5O13P3 + CoA + OPC-8:0 <=> AMP C10H12N5O7P + Diphosphate + OPC8-CoA in the cytosol. rxn07677, no gene assigned.
- FAD + OPC8-CoA <=> FADH2 + trans-2-Enoyl-OPC8-CoA in the cytosol. rxn07678, no gene assigned.
- 3-Hydroxy-OPC8-CoA <=> H2O + trans-2-Enoyl-OPC8-CoA in the cytosol. rxn07679, no gene assigned.
- NAD+ + 3-Hydroxy-OPC8-CoA <=> H+ + NADH + 3-Oxo-OPC8-CoA in the cytosol. rxn07680, no gene assigned.
- Acetyl-CoA + OPC6-CoA <=> CoA + 3-Oxo-OPC8-CoA in the cytosol. rxn07681, no gene assigned.
- FAD + OPC6-CoA <=> FADH2 + trans-2-Enoyl-OPC6-CoA in the cytosol. rxn07682, no gene assigned.
- 3-Hydroxy-OPC6-CoA <=> H2O + trans-2-Enoyl-OPC6-CoA in the cytosol. rxn07683, no gene assigned.
- NAD+ + 3-Hydroxy-OPC6-CoA <=> H+ + NADH + 3-Oxo-OPC6-CoA in the cytosol. rxn07684, no gene assigned.
- Acetyl-CoA + OPC4-CoA <=> CoA + 3-Oxo-OPC6-CoA in the cytosol. rxn07685, no gene assigned.
- FAD + OPC4-CoA <=> FADH2 + trans-2-Enoyl-OPC4-CoA in the cytosol. rxn07686, no gene assigned.
- 3-Hydroxy-OPC4-CoA <=> H2O + trans-2-Enoyl-OPC4-CoA in the cytosol. rxn07687, no gene assigned.
- NAD+ + 3-Hydroxy-OPC4-CoA <=> H+ + NADH + 3-Oxo-OPC4-CoA in the cytosol. rxn07688, no gene assigned.
- Acetyl-CoA + (+)-7-Isojasmonic acid CoA <=> CoA + 3-Oxo-OPC4-CoA in the cytosol. rxn07689, no gene assigned.
- H2O + (+)-7-Isojasmonic acid CoA <=> CoA + (+)-7-Isojasmonic acid in the cytosol. rxn07692, no gene assigned.
- NADP+ + OPC-8:0 <=> H+ + NADPH + 12-OPDA in the extracellular space. 8-[(1R,2R)-3-oxo-2-{(Z)-pent-2-enyl}cyclopentyl]octanoate:NADP+, no gene assigned.
- 12,13(S)-EOT <=> 12-OPDA in the extracellular space. (9Z)-(13S)-12,13-Epoxyoctadeca-9,11,15-trienoate isomerase, no gene assigned.
- amet + Jasmonate <=> S-Adenosyl-L-homocysteine + Methyl jasmonate in the extracellular space. S-adenosyl-L-methionine:jasmonate O-methyltransferase, no gene assigned.
- H2O + Lecithin <=> 2-Lysolecithin + Linolenate in the extracellular space. rxn07649, no gene assigned.
- H2O + Lecithin <=> 3-Lysolecithin + Linolenate in the extracellular space. rxn07650, no gene assigned.
- O2 + AH2 + Linolenate <=> 2 H2O + A + strdnc in the extracellular space. rxn07651, no gene assigned.
- O2 + Linolenate <=> 9(S)-HPOT in the extracellular space. rxn07654, no gene assigned.
- 9(S)-HPOT <=> H2O + 9,10-EOT in the extracellular space. rxn07655, no gene assigned.
- 9,10-EOT <=> 10-OPDA in the extracellular space. rxn07656, no gene assigned.
- 9(S)-HPOT <=> H2O + Colnelenic acid in the extracellular space. rxn07657, no gene assigned.
- 9(S)-HPOT <=> 9-Oxononanoic acid + 3,6-Nonadienal in the extracellular space. rxn07658, no gene assigned.
- O2 + Linolenate <=> 13(S)-HPOT in the extracellular space. rxn07659, no gene assigned.
- 13(S)-HPOT <=> H2O + 12,13(S)-EOT in the extracellular space. (9Z,11E,14Z)-(13S)-hydroperoxyoctadeca-9,11,14-trienoate, no gene assigned.
- 13(S)-HPOT <=> 12-Oxo-9(Z)-dodecenoic acid + 3-Hexenal in the extracellular space. rxn07660, no gene assigned.
- 12-Oxo-9(Z)-dodecenoic acid <=> Traumatin in the extracellular space. rxn07662, no gene assigned.
- ATP C10H12N5O13P3 + CoA + OPC-8:0 <=> AMP C10H12N5O7P + Diphosphate + OPC8-CoA in the extracellular space. rxn07677, no gene assigned.
- FAD + OPC8-CoA <=> FADH2 + trans-2-Enoyl-OPC8-CoA in the extracellular space. rxn07678, no gene assigned.
- 3-Hydroxy-OPC8-CoA <=> H2O + trans-2-Enoyl-OPC8-CoA in the extracellular space. rxn07679, no gene assigned.
- NAD+ + 3-Hydroxy-OPC8-CoA <=> H+ + NADH + 3-Oxo-OPC8-CoA in the extracellular space. rxn07680, no gene assigned.
- Acetyl-CoA + OPC6-CoA <=> CoA + 3-Oxo-OPC8-CoA in the extracellular space. rxn07681, no gene assigned.
- FAD + OPC6-CoA <=> FADH2 + trans-2-Enoyl-OPC6-CoA in the extracellular space. rxn07682, no gene assigned.
- 3-Hydroxy-OPC6-CoA <=> H2O + trans-2-Enoyl-OPC6-CoA in the extracellular space. rxn07683, no gene assigned.
- NAD+ + 3-Hydroxy-OPC6-CoA <=> H+ + NADH + 3-Oxo-OPC6-CoA in the extracellular space. rxn07684, no gene assigned.
- Acetyl-CoA + OPC4-CoA <=> CoA + 3-Oxo-OPC6-CoA in the extracellular space. rxn07685, no gene assigned.
- FAD + OPC4-CoA <=> FADH2 + trans-2-Enoyl-OPC4-CoA in the extracellular space. rxn07686, no gene assigned.
- 3-Hydroxy-OPC4-CoA <=> H2O + trans-2-Enoyl-OPC4-CoA in the extracellular space. rxn07687, no gene assigned.
- NAD+ + 3-Hydroxy-OPC4-CoA <=> H+ + NADH + 3-Oxo-OPC4-CoA in the extracellular space. rxn07688, no gene assigned.
- Acetyl-CoA + (+)-7-Isojasmonic acid CoA <=> CoA + 3-Oxo-OPC4-CoA in the extracellular space. rxn07689, no gene assigned.
- H2O + (+)-7-Isojasmonic acid CoA <=> CoA + (+)-7-Isojasmonic acid in the extracellular space. rxn07692, no gene assigned.
- NADP+ + OPC-8:0 <=> H+ + NADPH + 12-OPDA in the periplasm. 8-[(1R,2R)-3-oxo-2-{(Z)-pent-2-enyl}cyclopentyl]octanoate:NADP+, no gene assigned.
- 12,13(S)-EOT <=> 12-OPDA in the periplasm. (9Z)-(13S)-12,13-Epoxyoctadeca-9,11,15-trienoate isomerase, no gene assigned.
- amet + Jasmonate <=> S-Adenosyl-L-homocysteine + Methyl jasmonate in the periplasm. S-adenosyl-L-methionine:jasmonate O-methyltransferase, no gene assigned.
- H2O + Lecithin <=> 2-Lysolecithin + Linolenate in the periplasm. rxn07649, no gene assigned.
- H2O + Lecithin <=> 3-Lysolecithin + Linolenate in the periplasm. rxn07650, no gene assigned.
- O2 + AH2 + Linolenate <=> 2 H2O + A + strdnc in the periplasm. rxn07651, no gene assigned.
- O2 + Linolenate <=> 9(S)-HPOT in the periplasm. rxn07654, no gene assigned.
- 9(S)-HPOT <=> H2O + 9,10-EOT in the periplasm. rxn07655, no gene assigned.
- 9,10-EOT <=> 10-OPDA in the periplasm. rxn07656, no gene assigned.
- 9(S)-HPOT <=> H2O + Colnelenic acid in the periplasm. rxn07657, no gene assigned.
- 9(S)-HPOT <=> 9-Oxononanoic acid + 3,6-Nonadienal in the periplasm. rxn07658, no gene assigned.
- O2 + Linolenate <=> 13(S)-HPOT in the periplasm. rxn07659, no gene assigned.
- 13(S)-HPOT <=> H2O + 12,13(S)-EOT in the periplasm. (9Z,11E,14Z)-(13S)-hydroperoxyoctadeca-9,11,14-trienoate, no gene assigned.
- 13(S)-HPOT <=> 12-Oxo-9(Z)-dodecenoic acid + 3-Hexenal in the periplasm. rxn07660, no gene assigned.
- 12-Oxo-9(Z)-dodecenoic acid <=> Traumatin in the periplasm. rxn07662, no gene assigned.
- ATP C10H12N5O13P3 + CoA + OPC-8:0 <=> AMP C10H12N5O7P + Diphosphate + OPC8-CoA in the periplasm. rxn07677, no gene assigned.
- FAD + OPC8-CoA <=> FADH2 + trans-2-Enoyl-OPC8-CoA in the periplasm. rxn07678, no gene assigned.
- 3-Hydroxy-OPC8-CoA <=> H2O + trans-2-Enoyl-OPC8-CoA in the periplasm. rxn07679, no gene assigned.
- NAD+ + 3-Hydroxy-OPC8-CoA <=> H+ + NADH + 3-Oxo-OPC8-CoA in the periplasm. rxn07680, no gene assigned.
- Acetyl-CoA + OPC6-CoA <=> CoA + 3-Oxo-OPC8-CoA in the periplasm. rxn07681, no gene assigned.
- FAD + OPC6-CoA <=> FADH2 + trans-2-Enoyl-OPC6-CoA in the periplasm. rxn07682, no gene assigned.
- 3-Hydroxy-OPC6-CoA <=> H2O + trans-2-Enoyl-OPC6-CoA in the periplasm. rxn07683, no gene assigned.
- NAD+ + 3-Hydroxy-OPC6-CoA <=> H+ + NADH + 3-Oxo-OPC6-CoA in the periplasm. rxn07684, no gene assigned.
- Acetyl-CoA + OPC4-CoA <=> CoA + 3-Oxo-OPC6-CoA in the periplasm. rxn07685, no gene assigned.
- FAD + OPC4-CoA <=> FADH2 + trans-2-Enoyl-OPC4-CoA in the periplasm. rxn07686, no gene assigned.
- 3-Hydroxy-OPC4-CoA <=> H2O + trans-2-Enoyl-OPC4-CoA in the periplasm. rxn07687, no gene assigned.
- NAD+ + 3-Hydroxy-OPC4-CoA <=> H+ + NADH + 3-Oxo-OPC4-CoA in the periplasm. rxn07688, no gene assigned.
- Acetyl-CoA + (+)-7-Isojasmonic acid CoA <=> CoA + 3-Oxo-OPC4-CoA in the periplasm. rxn07689, no gene assigned.
- H2O + (+)-7-Isojasmonic acid CoA <=> CoA + (+)-7-Isojasmonic acid in the periplasm. rxn07692, no gene assigned.

Subsystem: alpha-Linolenic acid metabolism